iEcE24377_1341 (pascalaldo/bigg_models_data): Transport
Organism: an organism or community that the file does not name
25 reactions and 15 genes.

1. Octadecenoate transport via proton symport
   H+ [periplasm] + octadecenoate (n-C18:1) [periplasm] → octadecenoate (n-C18:1) [cytosol] + H+ [cytosol]
   Genes: EcE24377A_2642

2. betaine (glycine betaine) transport in/out via proton symport
   H+ [periplasm] + Glycine betaine [periplasm] ⇌ H+ [cytosol] + Glycine betaine [cytosol]
   Genes: EcE24377A_4665

3. Hexadecanoate transport via proton symport
   H+ [periplasm] + Hexadecanoate (n-C16:0) [periplasm] → H+ [cytosol] + Hexadecanoate (n-C16:0) [cytosol]
   Genes: EcE24377A_2640

4. 1-deoxy-d-xyluose transport
   1-deoxy-D-xylulose [extracellular space] ⇌ 1-deoxy-D-xylulose [periplasm]
   Genes: EcE24377A_0273 or EcE24377A_1560 or EcE24377A_2514

5. Chitobiose transport via PTS
   Phosphoenolpyruvate [cytosol] + Chitobiose [periplasm] → chitobiose-6-phosphate [cytosol] + Pyruvate [cytosol]
   Genes: EcE24377A_1957 and EcE24377A_1959 and EcE24377A_1958 and EcE24377A_2702 and EcE24377A_2703 Closed in the default model.

6. Nicotinamide riboside transport
   N-Ribosylnicotinamide [periplasm] → N-Ribosylnicotinamide [cytosol]
   Genes: EcE24377A_0779

7. Octadecanoate transport via proton symport
   octadecanoate (n-C18:0) [periplasm] + H+ [periplasm] → octadecanoate (n-C18:0) [cytosol] + H+ [cytosol]
   Genes: EcE24377A_2642

8. L-gulonate transport
   L-gulonate [extracellular space] ⇌ L-gulonate [periplasm]
   Genes: EcE24377A_0273 or EcE24377A_1560 or EcE24377A_2514

9. Tetradecanoate transport via proton symport
   H+ [periplasm] + tetradecanoate (n-C14:0) [periplasm] → tetradecanoate (n-C14:0) [cytosol] + H+ [cytosol]
   Genes: EcE24377A_2644

10. Dodecanoate transport via proton symport
   H+ [periplasm] + Dodecanoate (n-C12:0) [periplasm] → Dodecanoate (n-C12:0) [cytosol] + H+ [cytosol]
   Genes: EcE24377A_2644

11. myo-inositol transport
   H+ [periplasm] + myo-Inositol [periplasm] → myo-Inositol [cytosol] + H+ [cytosol]

12. inositol transport in via proton symport
   H+ [extracellular space] + myo-Inositol [extracellular space] ⇌ myo-Inositol [cytosol] + H+ [cytosol]

13. tricarballylate transport into periplasm
   tricarballylate [extracellular space] → tricarballylate [periplasm]

14. L-leucine transport in via sodium symport
   L-Leucine [periplasm] + Sodium [periplasm] ⇌ Sodium [cytosol] + L-Leucine [cytosol]
   Genes: EcE24377A_0431

15. 4-hydroxy-L-threonine transport
   4-Hydroxy-L-threonine [extracellular space] ⇌ 4-Hydroxy-L-threonine [periplasm]
   Genes: EcE24377A_0273 or EcE24377A_1560 or EcE24377A_2514

16. S-methylmethionine permease (periplasm)
   H+ [periplasm] + S-Methyl-L-methionine [periplasm] → H+ [cytosol] + S-Methyl-L-methionine [cytosol]

17. Butyrate transport via proton symport; reversible (periplasm)
   H+ [periplasm] + Butyrate (n-C4:0) [periplasm] ⇌ Butyrate (n-C4:0) [cytosol] + H+ [cytosol]

18. 5-Dehydro-D-gluconate transport via proton symport; reversible (periplasm)
   5-Dehydro-D-gluconate [periplasm] + H+ [periplasm] ⇌ 5-Dehydro-D-gluconate [cytosol] + H+ [cytosol]

19. L-idonate transport via proton symport; reversible (periplasm), EC 3.6.3
   H+ [periplasm] + L-Idonate [periplasm] ⇌ H+ [cytosol] + L-Idonate [cytosol]

20. D-allose transport via ABC system (periplasm)
   ATP [cytosol] + H2O [cytosol] + D-Allose [periplasm] → ADP [cytosol] + H+ [cytosol] + D-Allose [cytosol] + Phosphate [cytosol]

21. Xanthosine transport via proton symport (periplasm)
   H+ [periplasm] + Xanthosine [periplasm] ⇌ Xanthosine [cytosol] + H+ [cytosol]

22. uridine transport in via proton symport; reversible (periplasm)
   H+ [periplasm] + Uridine [periplasm] ⇌ Uridine [cytosol] + H+ [cytosol]

23. Indole transport via proton symport; irreversible (periplasm)
   Indole [cytosol] + H+ [cytosol] → H+ [periplasm] + Indole [periplasm]
   Genes: EcE24377A_0497

24. acetoacetate transport via proton symport  (periplasm)
   Acetoacetate [periplasm] + H+ [periplasm] ⇌ H+ [cytosol] + Acetoacetate [cytosol]

25. cytidine transport in via proton symport; reversible (periplasm)
   Cytidine [periplasm] + H+ [periplasm] ⇌ H+ [cytosol] + Cytidine [cytosol]

Genes: EcE24377A_2642, EcE24377A_4665, EcE24377A_2640, EcE24377A_0273, EcE24377A_1560, EcE24377A_2514, EcE24377A_1957, EcE24377A_1959, EcE24377A_1958, EcE24377A_2702, EcE24377A_2703, EcE24377A_0779, EcE24377A_2644, EcE24377A_0431, EcE24377A_0497